One subsystem of 525284.18 (emmamglass/PATHGENN), a genome-scale metabolic model of Gardnerella vaginalis ATCC 14019: 8 reactions and 5 genes.
The model file names no subsystems; reactions are grouped by the subsystem or pathway that their identifiers have in BiGG, VMH, KEGG or MetaCyc, so a group may be only a fragment of its pathway.
Identifiers like gvg:HMPREF0421_20443 are KEGG genes, often of other species, which seem to stand in for this genome's matching genes.

reaction | equation | compartment | EC | gene rule | PMID
Dihydroneopterin Aldolase | Dihydroneopterin ⇌ Glycolaldehyde + 6-hydroxymethyl dihydropterin | cytosol | 4.1.2.25 | gvg:HMPREF0421_20443 | -
2-amino-4-hydroxy-6-hydroxymethyldihydropteridine diphosphokinase | 6-hydroxymethyl dihydropterin + ATP ⇌ AMP + 2-Amino-4-hydroxy-6-hydroxymethyl-7-8-dihydropteridinediphosphate + 2 H+ | cytosol | 2.7.6.3 | gvg:HMPREF0421_20443 | -
Aminodeoxychorismate Synthase | Chorismate + L-Glutamine ⇌ ADC + L-Glutamate | cytosol | 2.6.1.85 | rha:RHA1_ro06665 or hco:LOKO_02855 | -
7,8-dihydrofolate synthetase | Dihydropteroate + ATP + L-Glutamate → ADP + Phosphate + H+ + Dihydrofolate | cytosol | 6.3.2.12, 6.3.2.17 | gvg:HMPREF0421_21186 | -
Gtp 8,9-Hydrolase | H2O + GTP → Formamidopyrimidine nucleoside triphosphate + H+ | cytosol | 3.5.4.16 | ful:C4N20_06915 | -
Formamidopyrimidine Nucleoside Triphosphate Amidohydrolase | H2O + Formamidopyrimidine nucleoside triphosphate ⇌ Formate + 2,5-Diaminopyrimidine nucleoside triphosphate + H+ | cytosol | 3.5.4.16 | ful:C4N20_06915 | -
2,5-Diaminopyrimidine Nucleoside Triphosphate Mutase | 2,5-Diaminopyrimidine nucleoside triphosphate ⇌ 2,5-Diamino-6-(5'-triphosphoryl-3',4'-trihydroxy-2'-oxopentyl)- amino-4-oxopyrimidine | cytosol | 3.5.4.16 | ful:C4N20_06915 | -
2-Amino-4-Hydroxy-6-(Erythro-1,2,3-Trihydroxypropyl) Dihydropteridine Triphosphate Hydrolase | 2,5-Diamino-6-(5'-triphosphoryl-3',4'-trihydroxy-2'-oxopentyl)- amino-4-oxopyrimidine → 7,8-Dihydroneopterin 3'-triphosphate + H2O | cytosol | 3.5.4.16 | ful:C4N20_06915 | -

Subsystem: Folate biosynthesis